Others in Kluyvera ascorbata ATCC 33433
Subsystem of Kluyvera_ascorbata_ATCC_33433 (opencobra/cobratoolbox), a genome-scale metabolic model of Kluyvera ascorbata ATCC 33433. It holds 5 reactions and 11 genes.

1. Choline-TMA lyase (CHOLTMAL)
   Choline => acetaldehyde + trimethylamine  (cytosol)

2. 2,3-dihydroxybenzoate adenylate synthase (DHBS), EC 2.7.7.58
   proton + ATP + 2,3-Dihydroxybenzoate => Diphosphate + (2,3-Dihydroxybenzoyl)adenylate  (cytosol)
   Genes: g.241367.CDS.3427

3. Malonate decarboxylase (MALDC)
   proton + Malonate => carbon dioxide + acetate  (cytosol)
   Genes: g.241367.CDS.2089 and g.241367.CDS.2427 and g.241367.CDS.2165 and g.241367.CDS.2401 and g.241367.CDS.2474 and g.241367.CDS.2866 and g.241367.CDS.2543

4. NADPH protein-disulfide oxidoreductase (PRODTHLOX)
   Nicotinamide adenine dinucleotide phosphate + Protein dithiol <=> proton + Nicotinamide adenine dinucleotide phosphate - reduced + Protein disulfide  (cytosol)
   Genes: g.241367.CDS.2189 or g.241367.CDS.982

5. Peptide-methionine thioredoxin-disulfide S-oxidoreductase (TRDOXOX)
   Water + Oxidized thioredoxin + Peptide-L-methionine <=> Reduced thioredoxin + Peptide-L-methionine (R)-S-oxide  (cytosol)
   Genes: g.241367.CDS.2180